One subsystem of blankName (saracardoso/Metabolic_Models), a genome-scale metabolic model of Homo sapiens: 13 reactions and 19 genes.

reaction | equation | compartment | EC | gene rule | PMID
MAR04078 | H2O + O2 + spermine => 3-amino-propanal + H2O2 + spermidine | cytosol | 1.5.3.17 | SMOX | -
MAR04079 | 3-amino-propanal + H2O + NADP+ => beta-alanine + 2 H+ + NADPH | cytosol | 1.2.1.3 | ALDH3A2 or ALDH2 or ALDH1B1 or ALDH9A1 or ALDH7A1 | - Closed in the default model.
MAR04425 | ATP + beta-alanine + histidine => AMP + carnosine + H+ + PPi | cytosol | 6.3.2.11 | CARNS1 | 448355, 487087 Closed in the default model.
MAR04427 | carnosine + H2O => beta-alanine + histidine | cytosol | 3.4.13.3, 3.4.13.20 | CNDP2 or CNDP1 | 2334521, 4026801
MAR07993 | 3-amino-propanal + H2O + NAD+ => beta-alanine + 2 H+ + NADH | cytosol | 1.2.1.3 | ALDH3A2 or ALDH2 or ALDH1B1 or ALDH9A1 or ALDH7A1 | -
MAR07991 | H2O + O2 + spermidine => 1,3-diaminopropane + 4-aminobutanal + H2O2 | cytosol | - | - | -
MAR07992 | 1,3-diaminopropane + H2O + O2 => 3-amino-propanal + H+ + H2O2 + NH3 | cytosol | 1.4.3.6, 1.4.3.21, 1.4.3.22 | AOC1 or AOC3 or AOC2 | - Closed in the default model.
1, 3-Diaminopropane:Oxygen Oxidoreductase (Deaminating) | 1,3-diaminopropane + H2O + O2 => 3-amino-propanal + H2O2 + NH4+ | cytosol | 1.4.3.6 | AOC1 or AOC3 or AOC2 | 15035803, 8920635, 9653080 Closed in the default model.
MAR04689 | 4-aminobutanal + H2O + NAD+ => 4-aminobutyrate + 2 H+ + NADH | cytosol | - | ALDH9A1 | -
MAR04174 | aspartate + H+ => beta-alanine + CO2 | cytosol | 4.1.1.11, 4.1.1.15 | GAD1 or GAD2 | 10411630, 12887686, 1516767, 2878977, 6387051, 6707648 Closed in the default model.
MAR04330 | 3-oxopropanoate + glutamate <=> AKG + beta-alanine | mitochondria | 2.6.1.55, 2.6.1.19 | ABAT | 10447691, 23842, 3113494, 3132542, 4154214, 4719123, 7851425
MAR04347 | 3-ureidopropionate + H+ + H2O => beta-alanine + CO2 + NH3 | cytosol | 3.5.1.6 | UPB1 | 10542323, 15638804, 3678231 Closed in the default model.
MAR04735 | acrylyl-CoA + H2O <=> 3-hydroxypropionyl-CoA | mitochondria | 4.2.1.17 | HADHA and EHHADH and ECHS1 | 10671535

Genes: SMOX, ALDH3A2, ALDH2, ALDH1B1, ALDH9A1, ALDH7A1, GAD1, GAD2, ABAT, UPB1, CARNS1, CNDP2, CNDP1, HADHA, EHHADH, ECHS1, AOC1, AOC3, AOC2

Subsystem: Beta-alanine metabolism